Cardiolipin Biosynthesis CL(20:5(5Z,8Z,11Z,14Z,17Z)/16:1(9Z)/18:2(9Z,12Z)/18:1(9Z)) (SMP0689305)

Organism: Rattus norvegicus
Category: Metabolite Pathway / Metabolic

Summary:
Cardiolipin (CL) is an important component of the inner mitochondrial membrane where it constitutes about 20% of the total lipid composition. It is essential for the optimal function of numerous enzymes that are involved in mitochondrial energy metabolism (Wikipedia). Cardiolipin biosynthesis occurs mainly in the mitochondria, but there also exists an alternative synthesis route for CDP-diacylglycerol that takes place in the endoplasmic reticulum. This second route may supplement this pathway. All membrane-localized enzymes are coloured dark green in the image. First, dihydroxyacetone phosphate (or glycerone phosphate) from glycolysis is used by the cytosolic enzyme glycerol-3-phosphate dehydrogenase [NAD(+)] to synthesize sn-glycerol 3-phosphate. Second, the mitochondrial outer membrane enzyme glycerol-3-phosphate acyltransferase esterifies an acyl-group to the sn-1 position of sn-glycerol 3-phosphate to form 1-acyl-sn-glycerol 3-phosphate (lysophosphatidic acid or LPA). Third, the enzyme 1-acyl-sn-glycerol-3-phosphate acyltransferase converts LPA into phosphatidic acid (PA or 1,2-diacyl-sn-glycerol 3-phosphate) by esterifying an acyl-group to the sn-2 position of the glycerol backbone. PA is then transferred to the inner mitochondrial membrane to continue cardiolipin synthesis. Fourth, magnesium-dependent phosphatidate cytidylyltransferase catalyzes the conversion of PA into CDP-diacylglycerol. Fifth, CDP-diacylglycerol--glycerol-3-phosphate 3-phosphatidyltransferase synthesizes phosphatidylglycerophosphate (PGP). Sixth, phosphatidylglycerophosphatase and protein-tyrosine phosphatase dephosphorylates PGP to form phosphatidylglycerol (PG). Last, cardiolipin synthase catalyzes the synthesis of cardiolipin by transferring a phosphatidyl group from a second CDP-diacylglycerol to PG. It requires a divalent metal cation cofactor.

References:
PMID 15057822, PMID 22673903, PMID 15489334, PMID 15632090